One subsystem of SRR9220767.asm1 (Gibbons-Lab/2021_microbiome_course_data), a genome-scale metabolic model of an organism or community that the file does not name: 21 reactions and 19 genes.
The model file names no subsystems; reactions are grouped by the subsystem or pathway that their identifiers have in BiGG, VMH, KEGG or MetaCyc, so a group may be only a fragment of its pathway.

1. Amidase, EC 3.5.1.11, 3.5.1.4
   H2O + 2 Phenylacetamide → Ammonium + Phenylacetic acid  (cytosol)
   Genes: k141_15_152 or k141_22_67

2. 3-deoxy-D-arabino-heptulosonate 7-phosphate synthetase, EC 2.5.1.54
   D-Erythrose 4-phosphate + H2O + Phosphoenolpyruvate → 2-Dehydro-3-deoxy-D-arabino-heptonate 7-phosphate + Phosphate  (cytosol)
   Genes: k141_45_192

3. 3-dehydroquinate synthase, EC 4.2.3.4
   2-Dehydro-3-deoxy-D-arabino-heptonate 7-phosphate → 3-Dehydroquinate + Phosphate  (cytosol)
   Genes: k141_45_191

4. 3-dehydroquinate dehydratase, irreversible, EC 4.2.1.10
   3-Dehydroquinate → 3-Dehydroshikimate + H2O  (cytosol)
   Genes: k141_22_5 or k141_36_25 or k141_41_92 or k141_45_191

5. Shikimate dehydrogenase, EC 1.1.1.25, 1.1.1.282
   3-Dehydroshikimate + H+ + NADPH ⇌ NADP+ + Shikimate  (cytosol)
   Genes: k141_15_111 or k141_45_191

6. Shikimate kinase, EC 2.7.1.71
   ATP + Shikimate → ADP + H+ + Shikimate 5-phosphate  (cytosol)
   Genes: k141_45_187 or k141_45_191

7. 3-phosphoshikimate 1-carboxyvinyltransferase, EC 2.5.1.19
   Phosphoenolpyruvate + Shikimate 5-phosphate ⇌ 5-O-(1-Carboxyvinyl)-3-phosphoshikimate + Phosphate  (cytosol)
   Genes: k141_45_188 or k141_45_191

8. Chorismate synthase, EC 4.2.3.5
   5-O-(1-Carboxyvinyl)-3-phosphoshikimate → Chorismate + Phosphate  (cytosol)
   Genes: k141_45_190

9. Chorismate mutase, EC 5.4.99.5
   Chorismate → Prephenate  (cytosol)
   Genes: k141_12_26 or k141_45_186 or k141_45_192

10. Prephenate dehydrogenase, EC 1.3.1.12
   NAD+ + Prephenate → 3-(4-Hydroxyphenyl)pyruvate + CO2 + NADH  (cytosol)
   Genes: k141_45_188 or k141_45_189

11. Tyrosine transaminase, EC 2.6.1.1, 2.6.1.5, 2.6.1.57, 2.6.1.9
   2-Oxoglutarate + L-Tyrosine ⇌ 3-(4-Hydroxyphenyl)pyruvate + L-Glutamate  (cytosol)
   Genes: k141_25_20 or k141_36_168 or k141_45_206 or k141_46_4 or k141_50_4

12. Tyrosine transaminase  irreversible, EC 2.6.1.1, 2.6.1.5, 2.6.1.57, 2.6.1.9
   3-(4-Hydroxyphenyl)pyruvate + L-Glutamate → 2-Oxoglutarate + L-Tyrosine  (cytosol)
   Genes: k141_36_168

13. Phenylalanine transaminase, EC 2.6.1.1, 2.6.1.5, 2.6.1.57, 2.6.1.9
   2-Oxoglutarate + L-Phenylalanine ⇌ L-Glutamate + Phenylpyruvate  (cytosol)
   Genes: k141_25_20 or k141_36_168 or k141_45_206 or k141_46_4 or k141_50_4

14. Prephenate dehydrogenase  NADP, EC 1.3.1.13
   NADP+ + Prephenate → 3-(4-Hydroxyphenyl)pyruvate + CO2 + NADPH  (cytosol)
   Genes: k141_45_189

15. Prephenate dehydratase, EC 4.2.1.51, 4.2.1.91
   H+ + Prephenate → CO2 + H2O + Phenylpyruvate  (cytosol)
   Genes: k141_45_186

16. Quinate dehydrogenase, EC 1.1.1.24, 1.1.1.282
   NAD+ + Quinate → 3-Dehydroquinate + H+ + NADH  (cytosol)
   Genes: k141_15_111

17. Quinate dehydrogenase (NADP)
   NADP+ + Quinate → 3-Dehydroquinate + H+ + NADPH  (cytosol)
   Genes: k141_15_111

18. Anthranilate phosphoribosyltransferase, EC 2.4.2.18
   Anthranilate + 5-Phospho-alpha-D-ribose 1-diphosphate → Diphosphate + N-(5-Phospho-D-ribosyl)anthranilate  (cytosol)

19. Phosphoribosylanthranilate isomerase (irreversible), EC 5.3.1.24
   N-(5-Phospho-D-ribosyl)anthranilate → 1-(2-Carboxyphenylamino)-1-deoxy-D-ribulose 5-phosphate  (cytosol)

20. Indole-3-glycerol-phosphate synthase, EC 4.1.1.48
   1-(2-Carboxyphenylamino)-1-deoxy-D-ribulose 5-phosphate + H+ → C'-(3-Indolyl)-glycerol 3-phosphate + CO2 + H2O  (cytosol)

21. Tryptophan synthase (indoleglycerol phosphate), EC 4.2.1.20
   C'-(3-Indolyl)-glycerol 3-phosphate + L-Serine → Glyceraldehyde 3-phosphate + H2O + L-Tryptophan  (cytosol)

Subsystem: Tyrosine, Tryptophan, and Phenylalanine Metabolism